bja00640 in an organism or community that the file does not name
Subsystem of temp_beforeGIMME (diCenzo-Lab/011_2023_Soybean_FBA), a genome-scale metabolic model of an organism or community that the file does not name. It holds 12 reactions and 21 genes.
The model file names no subsystems; reactions are grouped by the subsystem or pathway that their identifiers have in BiGG, VMH, KEGG or MetaCyc, so a group may be only a fragment of its pathway.

reaction | equation | compartment | EC | gene rule | PMID
Bacteroid_3HPPD | Bacteroid_3hpp + Bacteroid_nad <-> Bacteroid_h + Bacteroid_msa + Bacteroid_nadh | cytosol | - | - | -
Bacteroid_ADC | Bacteroid_acac + Bacteroid_h -> Bacteroid_acetone + Bacteroid_co2 | cytosol | - | Bacteroid_bll7763 or Bacteroid_blr3945 or Bacteroid_blr7028 | -
Bacteroid_HSCH | Bacteroid_3hpp + Bacteroid_coa + 2 Bacteroid_h <-> Bacteroid_3hpcoa + Bacteroid_h2o | cytosol | - | - | -
Bacteroid_PRPNCOAHYD | Bacteroid_3hpcoa <-> Bacteroid_h2o + Bacteroid_pp2coa | cytosol | - | (Bacteroid_bll3036 or Bacteroid_blr3445 or Bacteroid_blr3956 or Bacteroid_blr7268) or (Bacteroid_blr1160 or Bacteroid_blr2428) | -
Bacteroid_APATr | Bacteroid_ala__L + Bacteroid_msa <-> Bacteroid_ala_B + Bacteroid_pyr | cytosol | - | Bacteroid_blr2221 | -
Bacteroid_MMSAD3 | Bacteroid_coa + Bacteroid_msa + Bacteroid_nad -> Bacteroid_accoa + Bacteroid_co2 + Bacteroid_nadh | cytosol | - | Bacteroid_blr3954 | -
Bacteroid_ACCOACr | Bacteroid_accoa + Bacteroid_atp + Bacteroid_hco3 -> Bacteroid_adp + Bacteroid_h + Bacteroid_malcoa + Bacteroid_pi | cytosol | - | Bacteroid_blr0191 and Bacteroid_blr0747 and (Bacteroid_bll3638 or Bacteroid_bll4290) and (Bacteroid_bll3639 or Bacteroid_bll4291) | -
Bacteroid_SUCOAS | Bacteroid_adp + Bacteroid_pi + Bacteroid_succoa -> Bacteroid_atp + Bacteroid_coa + Bacteroid_succ | cytosol | - | Bacteroid_bll0453 and Bacteroid_bll0455 | -
Bacteroid_MMSAD1 | Bacteroid_coa + Bacteroid_mmsa + Bacteroid_nad -> Bacteroid_co2 + Bacteroid_nadh + Bacteroid_ppcoa | cytosol | - | Bacteroid_blr3954 | -
Bacteroid_MMSAOR | Bacteroid_coa + Bacteroid_mmsa + Bacteroid_nad <-> Bacteroid_mmcoa__R + Bacteroid_nadh | cytosol | - | Bacteroid_blr2174 | -
Bacteroid_MSACOAOR | Bacteroid_coa + Bacteroid_msa + Bacteroid_nadp -> Bacteroid_accoa + Bacteroid_co2 + Bacteroid_nadph | cytosol | - | Bacteroid_blr2174 | -
Bacteroid_COAT1 | Bacteroid_acac + Bacteroid_accoa <-> Bacteroid_aacoa + Bacteroid_ac | cytosol | - | Bacteroid_bll3461 | -